One subsystem of NT5020 (franciscozorrilla/melanie_screen_GEMs), a genome-scale metabolic model of an organism or community that the file does not name: 118 reactions and 46 genes.
The model file names no subsystems; reactions are grouped by the subsystem or pathway that their identifiers have in BiGG, VMH, KEGG or MetaCyc, so a group may be only a fragment of its pathway.

1. 2',3'-cyclic-nucleotide phosphodiesterase (UMP) (periplasm), EC 3.1.4.16
   2',3'-Cyclic UMP + H2O => 3'-UMP + H+  (periplasm)
   Genes: NC_014370_1_600

2. 3'-nucleotidase (UMP) (periplasm), EC 3.1.3.6
   3'-UMP + H2O => Phosphate + Uridine  (periplasm)
   Genes: NC_014370_1_600

3. 2',3'-cyclic-nucleotide phosphodiesterase (CMP) (periplasm), EC 3.1.4.16
   2',3'-Cyclic CMP + H2O => 3'-cmp + H+  (periplasm)
   Genes: NC_014370_1_600

4. 3'-nucleotidase (CMP) (periplasm), EC 3.1.3.6
   3'-cmp + H2O => Cytidine + Phosphate  (periplasm)
   Genes: NC_014370_1_600

5. 2',3'-cyclic-nucleotide phosphodiesterase (AMP) (periplasm), EC 3.1.4.16
   2',3'-Cyclic AMP + H2O => 3'-AMP + H+  (periplasm)
   Genes: NC_014370_1_600

6. 3'-nucleotidase (AMP) (periplasm), EC 3.1.3.6
   3'-AMP + H2O => Adenosine + Phosphate  (periplasm)
   Genes: NC_014370_1_600

7. 2',3'-cyclic-nucleotide phosphodiesterase (GMP) (periplasm), EC 3.1.4.16
   2',3'-Cyclic GMP + H2O => 3'-GMP + H+  (periplasm)
   Genes: NC_014370_1_600

8. 3'-nucleotidase (GMP) (periplasm), EC 3.1.3.6
   3'-GMP + H2O => Guanosine + Phosphate  (periplasm)
   Genes: NC_014370_1_600

9. Adenylate kinase, EC 2.7.4.3
   AMP + ATP <=> 2 ADP  (cytosol)
   Genes: NC_014370_1_393

10. Adentylate kinase (GTP), EC 2.7.4.4
   AMP + GTP <=> ADP + GDP  (cytosol)
   Genes: NC_014370_1_257 or NC_014370_1_393

11. ADPribose diphosphatase, EC 3.6.1.13
   ADPribose + H2O => AMP + 2 H+ + Alpha-D-Ribose 5-phosphate  (cytosol)
   Genes: NC_014370_1_556 or NC_014370_1_806 or NC_014371_1_885

12. Ap4A synthetase, EC 2.7.7
   2 ATP + H+ => P1,P4-Bis(5'-adenosyl) tetraphosphate + Diphosphate  (cytosol)
   Genes: NC_014370_1_1056

13. Ap4A hydrolase, EC 3.6.1.41
   P1,P4-Bis(5'-adenosyl) tetraphosphate + H2O => 2 ADP + 2 H+  (cytosol)

14. ATP amine hydrolysis (spontaneous), EC 3.5.4.18
   ATP + H+ + H2O => ITP + Ammonium  (cytosol)
   Genes: none (spontaneous)

15. Adentylate kinase (ITP)
   AMP + ITP <=> ADP + IDP  (cytosol)
   Genes: NC_014370_1_393

16. Nucleoside-triphosphatase (ITP), EC 3.6.1.5
   H2O + ITP => H+ + IDP + Phosphate  (cytosol)
   Genes: NC_014370_1_1052

17. Nucleoside triphosphate pyrophosphorylase (itp), EC 3.6.1.8
   H2O + ITP => H+ + IMP + Diphosphate  (cytosol)
   Genes: NC_014370_1_31 or NC_014371_1_269

18. 5'-nucleotidase (IMP), EC 3.1.3.5
   H2O + IMP => Inosine + Phosphate  (cytosol)
   Genes: NC_014370_1_1083 or NC_014370_1_405

19. Purine-nucleoside phosphorylase (Inosine), EC 2.4.2.15
   Inosine + Phosphate <=> Hypoxanthine + Alpha-D-Ribose 1-phosphate  (cytosol)
   Genes: NC_014370_1_838 or NC_014371_1_242

20. Hypoxanthine phosphoribosyltransferase (Hypoxanthine), EC 2.4.2.8
   Hypoxanthine + 5-Phospho-alpha-D-ribose 1-diphosphate => IMP + Diphosphate  (cytosol)
   Genes: NC_014370_1_392

21. Purine-nucleoside phosphorylase (Deoxyinosine), EC 2.4.2.4
   Deoxyinosine + Phosphate <=> 2-Deoxy-D-ribose 1-phosphate + Hypoxanthine  (cytosol)
   Genes: NC_014370_1_838 or NC_014371_1_242

22. Deoxyuridine phosphorylase, EC 2.4.2.4
   Deoxyuridine + Phosphate <=> 2-Deoxy-D-ribose 1-phosphate + Uracil  (cytosol)
   Genes: NC_014370_1_838 or NC_014371_1_242

23. Purine-nucleoside phosphorylase (Deoxyadenosine), EC 2.4.2.1
   Deoxyadenosine + Phosphate <=> 2-Deoxy-D-ribose 1-phosphate + Adenine  (cytosol)
   Genes: NC_014370_1_838 or NC_014371_1_242

24. Purine-nucleoside phosphorylase (Deoxyguanosine), EC 2.4.2.4
   Deoxyguanosine + Phosphate <=> 2-Deoxy-D-ribose 1-phosphate + Guanine  (cytosol)
   Genes: NC_014370_1_838 or NC_014371_1_242

25. Thymidine phosphorylase, EC 2.4.2.4
   Phosphate + Thymidine <=> 2-Deoxy-D-ribose 1-phosphate + Thymine  (cytosol)

26. Guanine deaminase, EC 3.5.4.3
   Guanine + H+ + H2O => Ammonium + Xanthine  (cytosol)
   Genes: NC_014371_1_732

27. Purine-nucleoside phosphorylase (Xanthosine), EC 2.4.2.1
   Phosphate + Xanthosine <=> Alpha-D-Ribose 1-phosphate + Xanthine  (cytosol)
   Genes: NC_014370_1_838 or NC_014371_1_242

28. Purine-nucleoside phosphorylase (Adenosine), EC 2.4.2.1
   Adenosine + Phosphate <=> Adenine + Alpha-D-Ribose 1-phosphate  (cytosol)
   Genes: NC_014370_1_838 or NC_014371_1_242

29. Adenine phosphoribosyltransferase, EC 2.4.2.8
   Adenine + 5-Phospho-alpha-D-ribose 1-diphosphate => AMP + Diphosphate  (cytosol)
   Genes: NC_014370_1_43

30. Purine-nucleoside phosphorylase (Guanosine), EC 2.4.2.15
   Guanosine + Phosphate <=> Guanine + Alpha-D-Ribose 1-phosphate  (cytosol)
   Genes: NC_014370_1_838 or NC_014371_1_242

31. Guanine phosphoribosyltransferase, EC 2.4.2.8
   Guanine + 5-Phospho-alpha-D-ribose 1-diphosphate => GMP + Diphosphate  (cytosol)
   Genes: NC_014370_1_392

32. Guanylate kinase (GMP:ATP), EC 2.7.4.8
   ATP + GMP <=> ADP + GDP  (cytosol)
   Genes: NC_014370_1_257

33. 5'-nucleotidase (GMP), EC 3.1.3.5
   GMP + H2O => Guanosine + Phosphate  (cytosol)
   Genes: NC_014370_1_1083 or NC_014370_1_405 or NC_014370_1_600

34. Guanosine kinase, EC 2.7.1.73
   ATP + Guanosine => ADP + GMP + H+  (cytosol)

35. Xanthine phosphoribosyltransferase, EC 2.4.2.8
   5-Phospho-alpha-D-ribose 1-diphosphate + Xanthine => Diphosphate + Xanthosine 5'-phosphate  (cytosol)
   Genes: NC_014370_1_467

36. 5'-nucleotidase (XMP), EC 3.1.3.5
   H2O + Xanthosine 5'-phosphate => Phosphate + Xanthosine  (cytosol)
   Genes: NC_014370_1_1083 or NC_014370_1_405 or NC_014370_1_600

37. Uracil phosphoribosyltransferase, EC 2.4.2.9
   5-Phospho-alpha-D-ribose 1-diphosphate + Uracil => Diphosphate + UMP  (cytosol)
   Genes: NC_014370_1_1378

38. 5'-nucleotidase (UMP), EC 3.1.3.5
   H2O + UMP => Phosphate + Uridine  (cytosol)
   Genes: NC_014370_1_1083 or NC_014370_1_405 or NC_014370_1_600

39. Uridine kinase  ATPUridine, EC 2.7.1.48
   ATP + Uridine => ADP + H+ + UMP  (cytosol)
   Genes: NC_014370_1_1362 or NC_014371_1_742

40. UMP kinase, EC 2.7.4.4
   ATP + UMP <=> ADP + UDP  (cytosol)
   Genes: NC_014370_1_446 or NC_014371_1_780

41. Uridine kinase (GTP:Uridine), EC 2.7.1.48
   GTP + Uridine => GDP + H+ + UMP  (cytosol)
   Genes: NC_014370_1_1362 or NC_014371_1_742

42. CMP nucleosidase, EC 3.2.2.10
   CMP + H2O => Cytosine + Alpha-D-Ribose 5-phosphate  (cytosol)

43. Cytosine deaminase, EC 3.5.4.1
   Cytosine + H+ + H2O => Ammonium + Uracil  (cytosol)
   Genes: NC_014370_1_443

44. Cytidylate kinase (CMP), EC 2.7.4.25
   ATP + CMP <=> ADP + CDP  (cytosol)
   Genes: NC_014371_1_780

45. Pyruvate kinase(4), EC 2.7.1.40
   CDP + H+ + Phosphoenolpyruvate => CTP + Pyruvate  (cytosol)

46. Nucleoside-triphosphatase (CTP), EC 3.6.1.5
   CTP + H2O => CDP + H+ + Phosphate  (cytosol)
   Genes: NC_014370_1_1052

47. Ribonucleoside-diphosphate reductase (CDP), EC 1.17.4.1
   CDP + Reduced thioredoxin => DCDP + H2O + Oxidized thioredoxin  (cytosol)
   Genes: NC_014370_1_455 or NC_014370_1_507 or NC_014370_1_809 or NC_014371_1_1038 or (NC_014370_1_10 and NC_014370_1_9)

48. Cytidylate kinase (dCMP), EC 2.7.4.25
   ATP + DCMP <=> ADP + DCDP  (cytosol)
   Genes: NC_014371_1_780

49. Nucleoside triphosphate pyrophosphorylase (ctp), EC 3.6.1.8
   CTP + H2O => CMP + H+ + Diphosphate  (cytosol)
   Genes: NC_014371_1_269

50. Ribonucleoside triphosphate reductase  CTP, EC 1.17.4.2
   CTP + Reduced thioredoxin => DCTP + H2O + Oxidized thioredoxin  (cytosol)
   Genes: NC_014370_1_507 or NC_014370_1_641

51. Nucleoside triphosphate pyrophosphorylase (dctp), EC 3.6.1.65
   DCTP + H2O => DCMP + H+ + Diphosphate  (cytosol)
   Genes: NC_014371_1_269

52. 5'-nucleotidase (dCMP), EC 3.1.3.89
   DCMP + H2O => Deoxycytidine + Phosphate  (cytosol)
   Genes: NC_014370_1_1083 or NC_014370_1_600

53. Deoxycytidine deaminase, EC 3.5.4.5
   Deoxycytidine + H+ + H2O => Deoxyuridine + Ammonium  (cytosol)
   Genes: NC_014370_1_1366

54. Deoxyuridine kinase (ATP:Deoxyuridine), EC 2.7.1.21
   ATP + Deoxyuridine => ADP + DUMP + H+  (cytosol)
   Genes: NC_014370_1_437

55. 5'-nucleotidase (dUMP), EC 3.1.3.89
   DUMP + H2O => Deoxyuridine + Phosphate  (cytosol)
   Genes: NC_014370_1_1083 or NC_014370_1_600

56. Thymidylate synthase, EC 2.1.1.45
   DUMP + 5,10-Methylenetetrahydrofolate => 7,8-Dihydrofolate + DTMP  (cytosol)
   Genes: NC_014371_1_407

57. DTMP kinase, EC 2.7.4.9
   ATP + DTMP <=> ADP + DTDP  (cytosol)

58. Nucleoside-diphosphate kinase (ATP:dTDP), EC 2.7.4.6
   ATP + DTDP <=> ADP + DTTP  (cytosol)

59. Nucleoside triphosphate pyrophosphorylase (dttp), EC 3.6.1.19
   DTTP + H2O => DTMP + H+ + Diphosphate  (cytosol)
   Genes: NC_014371_1_269

60. 5'-nucleotidase (dTMP), EC 3.1.3.89
   DTMP + H2O => Phosphate + Thymidine  (cytosol)
   Genes: NC_014370_1_1083 or NC_014370_1_600

61. Thymidine kinase (ATP:thymidine), EC 2.7.1.21
   ATP + Thymidine => ADP + DTMP + H+  (cytosol)
   Genes: NC_014370_1_437

62. Uridylate kinase (dUMP), EC 2.7.4.9
   ATP + DUMP <=> ADP + DUDP  (cytosol)
   Genes: NC_014370_1_446 or NC_014371_1_780

63. Nucleoside-diphosphate kinase (ATP:dUDP), EC 2.7.4.6
   ATP + DUDP <=> ADP + DUTP  (cytosol)

64. DUTP diphosphatase, EC 3.6.1.23
   DUTP + H2O => DUMP + H+ + Diphosphate  (cytosol)
   Genes: NC_014370_1_1260

65. Ribonucleoside-triphosphate reductase (CTP) (flavodoxin)
   CTP + Flavodoxin (reduced) - obsolete => DCTP + H2O + Flavodoxin (oxidized) - obsolete  (cytosol)
   Genes: NC_014370_1_537

66. Ribonucleoside-triphosphate reductase (CTP) (flavodoxin)
   CTP + 2 Flavodoxin reduced + 2 H+ => DCTP + 2 Flavodoxin semi oxidized + H2O  (cytosol)
   Genes: NC_014370_1_537

67. Diguanylate cyclase
   2 GTP => 2 Diphosphate + Cyclic diguanosine monophosphate  (cytosol)
   Genes: NC_014370_1_1217 or NC_014370_1_461 or NC_014371_1_555 or NC_014371_1_556

68. GTP amine hydrolysis (spontaneous)
   GTP + H+ + H2O => Ammonium + XTP  (cytosol)
   Genes: none (spontaneous)

69. Nucleoside triphosphate pyrophosphorylase (xtp), EC 3.6.1.66
   H2O + XTP => H+ + Diphosphate + Xanthosine 5'-phosphate  (cytosol)
   Genes: NC_014370_1_31

70. Linear diguanylate phosphodiesterase
   H2O + 5-Phosphoguanylyl(3->5)guanosine => 2 GMP + H+  (cytosol)

71. Malonic semialdehyde reductase, EC 1.1.1.298
   H+ + Malonate semialdehyde + NADPH => 3-Hydroxypropanoate + NADP+  (cytosol)
   Genes: NC_014370_1_788

72. Nucleoside-diphosphate kinase (ATP:UDP), EC 2.7.4.6
   ATP + UDP <=> ADP + UTP  (cytosol)

73. Nucleoside triphosphate pyrophosphorylase (utp), EC 3.6.1.8
   H2O + UTP => H+ + Diphosphate + UMP  (cytosol)
   Genes: NC_014371_1_269

74. Ribonucleoside triphosphate reductase  UTP, EC 1.17.4.2
   Reduced thioredoxin + UTP => DUTP + H2O + Oxidized thioredoxin  (cytosol)
   Genes: NC_014370_1_507 or NC_014370_1_641

75. Ribonucleoside-triphosphate reductase (UTP) (flavodoxin)
   UTP + Flavodoxin (reduced) - obsolete => DUTP + H2O + Flavodoxin (oxidized) - obsolete  (cytosol)
   Genes: NC_014370_1_537

76. Ribonucleoside-triphosphate reductase (UTP) (flavodoxin)
   2 Flavodoxin reduced + 2 H+ + UTP => DUTP + 2 Flavodoxin semi oxidized + H2O  (cytosol)
   Genes: NC_014370_1_537

77. Nicotinate-nucleotide adenylyltransferase, EC 2.7.7.18
   ATP + H+ + Nicotinate D-ribonucleotide <=> Deamino-NAD+ + Diphosphate  (cytosol)
   Genes: NC_014370_1_138 or NC_014370_1_256

78. 5'-nucleotidase (XMP), EC 3.1.3.5
   H2O + Xanthosine 5'-phosphate => Phosphate + Xanthosine  (periplasm)
   Genes: NC_014370_1_405

79. 5'-nucleotidase (IMP), EC 3.1.3.5
   H2O + IMP => Inosine + Phosphate  (periplasm)
   Genes: NC_014370_1_405

80. 5'-nucleotidase (dIMP) (periplasm)
   DIMP + H2O => Deoxyinosine + Phosphate  (periplasm)
   Genes: NC_014370_1_405

81. 5'-nucleotidase (dUMP), EC 3.1.3.89
   DUMP + H2O => Deoxyuridine + Phosphate  (periplasm)
   Genes: NC_014370_1_405

82. 5'-nucleotidase (UMP), EC 3.1.3.5
   H2O + UMP => Phosphate + Uridine  (periplasm)
   Genes: NC_014370_1_405

83. 5'-nucleotidase (dCMP), EC 3.1.3.89
   DCMP + H2O => Deoxycytidine + Phosphate  (periplasm)
   Genes: NC_014370_1_405

84. 5'-nucleotidase (CMP), EC 3.1.3.91
   CMP + H2O => Cytidine + Phosphate  (cytosol)
   Genes: NC_014370_1_1083 or NC_014370_1_405 or NC_014370_1_600

85. Cytidine deaminase, EC 3.5.4.5
   Cytidine + H+ + H2O => Ammonium + Uridine  (cytosol)
   Genes: NC_014370_1_1366

86. ATP:cytidine 5'-phosphotransferase, EC 2.7.1.48
   ATP + Cytidine => ADP + CMP + H+  (cytosol)
   Genes: NC_014371_1_742

87. Cytidine kinase (GTP), EC 2.7.1.48
   Cytidine + GTP => CMP + GDP + H+  (cytosol)
   Genes: NC_014370_1_1362 or NC_014371_1_742

88. 5'-nucleotidase (CMP), EC 3.1.3.91
   CMP + H2O => Cytidine + Phosphate  (periplasm)
   Genes: NC_014370_1_405

89. 5'-nucleotidase (dTMP), EC 3.1.3.89
   DTMP + H2O => Phosphate + Thymidine  (periplasm)
   Genes: NC_014370_1_405

90. 5'-nucleotidase (dAMP), EC 3.1.3.89
   DAMP + H2O => Deoxyadenosine + Phosphate  (periplasm)
   Genes: NC_014370_1_405

91. 5'-nucleotidase (AMP), EC 3.1.3.5
   AMP + H2O => Adenosine + Phosphate  (cytosol)
   Genes: NC_014370_1_1083 or NC_014370_1_405 or NC_014370_1_600

92. Adenosine kinase, EC 2.7.1.74
   Adenosine + ATP => ADP + AMP + H+  (cytosol)
   Genes: NC_014370_1_393 or NC_014371_1_223

93. 5'-nucleotidase (AMP), EC 3.1.3.5
   AMP + H2O => Adenosine + Phosphate  (periplasm)
   Genes: NC_014370_1_405

94. 5'-nucleotidase (dGMP), EC 3.1.3.89
   DGMP + H2O => Deoxyguanosine + Phosphate  (periplasm)
   Genes: NC_014370_1_405

95. 5'-nucleotidase (GMP), EC 3.1.3.5
   GMP + H2O => Guanosine + Phosphate  (periplasm)
   Genes: NC_014370_1_405

96. Nucleoside-triphosphatase (GTP), EC 3.6.5.6
   GTP + H2O => GDP + H+ + Phosphate  (cytosol)
   Genes: NC_014370_1_1052

97. Nucleoside triphosphate pyrophosphorylase (gtp), EC 3.6.1.8
   GTP + H2O => GMP + H+ + Diphosphate  (cytosol)
   Genes: NC_014371_1_269

98. Nucleoside triphosphate pyrophosphorylase (atp), EC 3.6.1.8
   ATP + H2O => AMP + H+ + Diphosphate  (cytosol)
   Genes: NC_014371_1_269

99. Pyruvate kinase(2), EC 2.7.1.40
   H+ + Phosphoenolpyruvate + UDP => Pyruvate + UTP  (cytosol)

100. Ribonucleoside-diphosphate reductase (ADP), EC 1.17.4.1
   ADP + Reduced thioredoxin => DADP + H2O + Oxidized thioredoxin  (cytosol)
   Genes: NC_014370_1_455 or NC_014370_1_507 or NC_014370_1_809 or NC_014371_1_1038 or (NC_014370_1_10 and NC_014370_1_9)

101. Deoxyadenylate kinase, EC 2.7.4.3
   ATP + DAMP <=> ADP + DADP  (cytosol)
   Genes: NC_014370_1_393 or NC_014370_1_483

102. Ribonucleoside-diphosphate reductase (GDP), EC 1.17.4.1
   GDP + Reduced thioredoxin => DGDP + H2O + Oxidized thioredoxin  (cytosol)
   Genes: NC_014370_1_455 or NC_014370_1_507 or NC_014370_1_809 or NC_014371_1_1038 or (NC_014370_1_10 and NC_014370_1_9)

103. Deoxyguanylate kinase (dGMP:ATP), EC 2.7.4.8
   ATP + DGMP <=> ADP + DGDP  (cytosol)
   Genes: NC_014370_1_257

104. Ribonucleoside-diphosphate reductase (UDP), EC 1.17.4.1
   Reduced thioredoxin + UDP => DUDP + H2O + Oxidized thioredoxin  (cytosol)
   Genes: NC_014370_1_455 or NC_014370_1_507 or NC_014370_1_809 or NC_014371_1_1038 or (NC_014370_1_10 and NC_014370_1_9)

105. Ribonucleoside triphosphate reductase  ATP, EC 1.17.4.2
   ATP + Reduced thioredoxin => DATP + H2O + Oxidized thioredoxin  (cytosol)
   Genes: NC_014370_1_507 or NC_014370_1_641

106. DATP amine hydrolysis (spontaneous)
   DATP + H+ + H2O => DITP + Ammonium  (cytosol)
   Genes: none (spontaneous)

107. Nucleoside triphosphate pyrophosphorylase (ditp), EC 3.6.1.66
   DITP + H2O => DIMP + H+ + Diphosphate  (cytosol)
   Genes: NC_014370_1_31 or NC_014371_1_269

108. 5'-nucleotidase (dIMP)
   DIMP + H2O => Deoxyinosine + Phosphate  (cytosol)
   Genes: NC_014370_1_1083

109. Nucleoside triphosphate pyrophosphorylase (datp), EC 3.6.1.19
   DATP + H2O => DAMP + H+ + Diphosphate  (cytosol)
   Genes: NC_014371_1_269

110. 5'-nucleotidase (dAMP), EC 3.1.3.89
   DAMP + H2O => Deoxyadenosine + Phosphate  (cytosol)
   Genes: NC_014370_1_1083 or NC_014370_1_600

111. Ribonucleoside-triphosphate reductase (ATP) (flavodoxin)
   ATP + Flavodoxin (reduced) - obsolete => DATP + H2O + Flavodoxin (oxidized) - obsolete  (cytosol)
   Genes: NC_014370_1_537

112. Ribonucleoside-triphosphate reductase (ATP) (flavodoxin)
   ATP + 2 Flavodoxin reduced + 2 H+ => DATP + 2 Flavodoxin semi oxidized + H2O  (cytosol)
   Genes: NC_014370_1_537

113. Ribonucleoside triphosphate reductase  GTP, EC 1.17.4.2
   GTP + Reduced thioredoxin => DGTP + H2O + Oxidized thioredoxin  (cytosol)
   Genes: NC_014370_1_507 or NC_014370_1_641

114. Nucleoside triphosphate pyrophosphorylase (dgtp), EC 3.6.1.19
   DGTP + H2O => DGMP + H+ + Diphosphate  (cytosol)
   Genes: NC_014371_1_269

115. 5'-nucleotidase (dGMP), EC 3.1.3.89
   DGMP + H2O => Deoxyguanosine + Phosphate  (cytosol)
   Genes: NC_014370_1_1083 or NC_014370_1_600

116. Nucleoside triphosphate tripolyhydrolase, EC 3.1.5.1
   DGTP + H2O => Deoxyguanosine + Inorganic triphosphate  (cytosol)
   Genes: NC_014370_1_1261

117. Ribonucleoside-triphosphate reductase (GTP) (flavodoxin)
   GTP + Flavodoxin (reduced) - obsolete => DGTP + H2O + Flavodoxin (oxidized) - obsolete  (cytosol)
   Genes: NC_014370_1_537

118. Ribonucleoside-triphosphate reductase (GTP) (flavodoxin)
   2 Flavodoxin reduced + GTP + 2 H+ => DGTP + 2 Flavodoxin semi oxidized + H2O  (cytosol)
   Genes: NC_014370_1_537

Subsystem: Nucleotide Salvage Pathway